Path2Models BMID000000140788: Fatty acid elongation
Organism: Kytococcus sedentarius (strain ATCC 14392 / DSM 20547 / CCM 314 / 541)
14 reactions and 13 genes.
The model assigns no subsystems; reactions are grouped by the KEGG pathway of their KEGG reaction, so a group may be only a fragment of its pathway. Arrows are two-way because the pipeline did not curate directions.

1. butanoyl-CoA:acetyl-CoA C-butanoyltransferase (MNXR343_i), EC 2.3.1.155, 2.3.1.16, 2.3.1.9
   CoA + 3-oxohexanoyl-CoA <-> acetyl-CoA(4-) + butanoyl-CoA  (intracellular)
   Genes: Ksed_07120 or Ksed_09440 or Ksed_21250

2. (S)-Hydroxyhexanoyl-CoA hydro-lyase (MNXR1866_i), EC 4.2.1.-, 4.2.1.17, 4.2.1.74
   H2O + trans-hex-2-enoyl-CoA <-> (S)-3-hydroxyhexanoyl-CoA  (intracellular)
   Genes: Ksed_01520

3. (S)-Hydroxyoctanoyl-CoA hydro-lyase (MNXR1867_i), EC 4.2.1.17, 4.2.1.74
   H2O + trans-oct-2-enoyl-CoA <-> (S)-3-hydroxyoctanoyl-CoA  (intracellular)
   Genes: Ksed_01520

4. (S)-Hydroxydecanoyl-CoA hydro-lyase (MNXR1868_i), EC 4.2.1.17, 4.2.1.74
   H2O + trans-dec-2-enoyl-CoA <-> (S)-3-hydroxydecanoyl-CoA  (intracellular)
   Genes: Ksed_01520 or MetaCyc_GI4L_152_MONOMER or MetaCyc_GI4L_1903_MONOMER or MetaCyc_GI4L_1935_MONOMER

5. (S)-3-Hydroxydodecanoyl-CoA hydro-lyase (MNXR1869_i), EC 4.2.1.17, 4.2.1.74
   H2O + trans-dodec-2-enoyl-CoA(4-) <-> (S)-3-hydroxylauroyl-CoA  (intracellular)
   Genes: Ksed_01520

6. (S)-3-Hydroxytetradecanoyl-CoA hydro-lyase (MNXR1870_i), EC 4.2.1.17, 4.2.1.74
   H2O + trans-tetradec-2-enoyl-CoA <-> (S)-3-hydroxytetradecanoyl-CoA  (intracellular)
   Genes: Ksed_01520

7. (S)-3-Hydroxyhexadecanoyl-CoA hydro-lyase (MNXR1871_i), EC 4.2.1.17, 4.2.1.74
   H2O + (E)-hexadec-2-enoyl-CoA <-> (S)-3-hydroxypalmitoyl-CoA  (intracellular)
   Genes: Ksed_01520

8. hexadecanoyl-CoA:NADP+ trans-2-oxidoreductase (MNXR14765_i), EC 1.3.1.38, 1.3.1.8
   H(+) + (E)-hexadec-2-enoyl-CoA + NADPH <-> NADP(+) + palmitoyl-CoA  (intracellular)
   Genes: Ksed_21270

9. trans-Tetradec-2-enoyl-CoA reductase (MNXR15513_i), EC 1.3.1.38, 1.3.1.8
   H(+) + NADPH + trans-tetradec-2-enoyl-CoA <-> myristoyl-CoA(4-) + NADP(+)  (intracellular)
   Genes: Ksed_21270

10. trans-Dodec-2-enoyl-CoA reductase (MNXR15466_i), EC 1.3.1.38, 1.3.1.8
   H(+) + NADPH + trans-dodec-2-enoyl-CoA(4-) <-> lauroyl-CoA(4-) + NADP(+)  (intracellular)
   Genes: Ksed_21270

11. trans-Dec-2-enoyl-CoA reductase (MNXR15771_i), EC 1.3.1.38, 1.3.1.8
   H(+) + trans-dec-2-enoyl-CoA + NADPH <-> decanoyl-CoA + NADP(+)  (intracellular)
   Genes: Ksed_21270

12. trans-Oct-2-enoyl-CoA reductase (MNXR11079_i), EC 1.3.1.38, 1.3.1.8
   H(+) + NADPH + trans-oct-2-enoyl-CoA <-> octanoyl-CoA(4-) + NADP(+)  (intracellular)
   Genes: Ksed_21270

13. trans-Hex-2-enoyl-CoA reductase (MNXR11078_i), EC 1.3.1.38, 1.3.1.8
   H(+) + NADPH + trans-hex-2-enoyl-CoA <-> NADP(+) + hexanoyl-CoA  (intracellular)
   Genes: Ksed_21270

14. Palmitoyl-CoA hydrolase (MNXR1988_i), EC 3.1.2.2, 3.1.2.22
   H2O + palmitoyl-CoA <-> H(+) + palmitate + CoA  (intracellular)
   Genes: Ksed_15050 or Ksed_08940 or Ksed_01070 or Ksed_01120 or Ksed_16820

Genes: Ksed_07120, Ksed_09440, Ksed_21250, Ksed_01520, MetaCyc_GI4L_152_MONOMER, MetaCyc_GI4L_1903_MONOMER, MetaCyc_GI4L_1935_MONOMER, Ksed_15050, Ksed_08940, Ksed_01070, Ksed_01120, Ksed_16820, Ksed_21270